abamodel (karthik1290/Metrec): Nucleotide sugars metabolism
Organism: Acinetobacter baumannii AYE
5 reactions and 2 genes.

reaction | equation | compartment | EC | gene rule | PMID
glucose-1-phosphate thymidylyltransferase | D-Glucose 1-phosphate + dTTP => Pyrophosphate; Diphosphate + dTDP-glucose; dTDP-D-glucose; dTDP-alpha-D-glucose | cytoplasm or cytosol | 2.7.7.24 | - | -
UDP-glucose 4-epimerase | dTDP-glucose; dTDP-D-glucose; dTDP-alpha-D-glucose <=> dTDPgalactose | cytoplasm or cytosol | 5.1.3.2 | ABAYE1562 or ABAYE3804 | -
dTDP-glucose 4,6 dehydratase | dTDP-glucose; dTDP-D-glucose; dTDP-alpha-D-glucose => 4,6-Dideoxy-4-oxo-dTDP-D-glucose; dTDP-4-oxo-6-deoxy-D-glucose; dTDP-4-dehydro-6-deoxy-D-glucose; dTDP-4-dehydro-6-deoxy-alpha-D-glucose; dTDP-4-oxo-6-deoxyalpha-D-glucose; dTDP-4-dehydro-6-deoxy-alpha-D-galactose; dTDP-4-dehydro-6-deoxy-D-galactose | cytoplasm or cytosol | 4.2.1.46 | - | -
dTDP-4-deoxyrhamnose-3,5-epimerase | 4,6-Dideoxy-4-oxo-dTDP-D-glucose; dTDP-4-oxo-6-deoxy-D-glucose; dTDP-4-dehydro-6-deoxy-D-glucose; dTDP-4-dehydro-6-deoxy-alpha-D-glucose; dTDP-4-oxo-6-deoxyalpha-D-glucose; dTDP-4-dehydro-6-deoxy-alpha-D-galactose; dTDP-4-dehydro-6-deoxy-D-galactose => dTDP-4-dehydro-6-deoxy-L-mannose; dTDP-4-oxo-6-deoxy-L-mannose; dTDP-4-oxo-L-rhamnose | cytoplasm or cytosol | 5.1.3.13 | - | -
dTDP-4-dehydrorhamnose reductase | NADPH + dTDP-4-dehydro-6-deoxy-L-mannose; dTDP-4-oxo-6-deoxy-L-mannose; dTDP-4-oxo-L-rhamnose => NADP+; Nicotinamide adenine dinucleotide phosphate + dTDP-6-deoxy-L-mannose; dTDP-L-rhamnose | cytoplasm or cytosol | 1.1.1.133 | - | -

Genes: ABAYE1562, ABAYE3804